Phosphate and sulfur in an organism or community that the file does not name
Subsystem of G62_carveme (liaochen1988/Deep_learning_metabolomics_Sergei), a genome-scale metabolic model of an organism or community that the file does not name. It holds 3 reactions.
The model file names no subsystems; reactions are grouped by the subsystem or pathway that their identifiers have in BiGG, VMH, KEGG or MetaCyc, so a group may be only a fragment of its pathway.

reaction | equation | compartment | EC | gene rule | PMID
FDMO1: FMN dependent monooxygenase  ethanesulfonate | Ethanesulfonate + Flavin mononucleotide reduced C17H21N4O9P + O2 → Acetaldehyde + FMN C17H19N4O9P + H2O + H+ + Sulfite | cytosol | - | - | -
SULR_1: Sulfite reductase  NADPH2 | 3 H2O + Hydrogen sulfide + 3 NADP+ ⇌ 5 H+ + 3 NADPH + Sulfite | cytosol | 1.8.1.2 | - | -
FDMO_1: FmnRD dependent monooxygenase  methanesulfonate | Flavin mononucleotide reduced C17H21N4O9P + Methanesulfonate + O2 → Formaldehyde + FMN C17H19N4O9P + H2O + H+ + Sulfite | cytosol | - | - | -